YL27 (AGStecher/OMM12-Resource): L-isoleucine degradation II
Organism: an organism or community that the file does not name
4 reactions and 2 genes.

reaction | equation | compartment | EC | gene rule | PMID
Glycerol:NAD+ oxidoreductase | NAD + Glycerol ⇌ H+ + NADH + D-Glyceraldehyde | cytosol | 1.1.1.21, 1.1.1.139 | QQR09098_1 | -
L-Leucine:2-oxoglutarate aminotransferase | 2-Oxoglutarate + L-Leucine ⇌ L-Glutamate + 4MOP | cytosol | 2.6.1.42 | QQR08259_1 | -
L-Valine:2-oxoglutarate aminotransferase | 2-Oxoglutarate + L-Valine ⇌ L-Glutamate + 3-Methyl-2-oxobutanoate | cytosol | 2.6.1.42 | QQR08259_1 | -
L-Isoleucine:2-oxoglutarate aminotransferase | 2-Oxoglutarate + L-Isoleucine ⇌ L-Glutamate + 3MOP | cytosol | 2.6.1.42 | QQR08259_1 | -